One subsystem of gapseq_com (YunliEricHsieh/IMIC), a genome-scale metabolic model of an organism or community that the file does not name: 10 reactions and 25 genes.
The model file names no subsystems; reactions are grouped by the subsystem or pathway that their identifiers have in BiGG, VMH, KEGG or MetaCyc, so a group may be only a fragment of its pathway.

1. 5,6,7,8-tetrahydrobiopterin:NAD+ oxidoreductase
   H+-c0 + NADH-c0 + Dihydrobiopterin-c0 => Tetrahydrobiopterin-c0 + NAD-c0  (c 8)
   Genes: HLX50_05355 or HLX50_09775 or HLX50_10420 or HLX50_18945 or HLX50_19225

2. 5,6,7,8-tetrahydrobiopterin:NAD+ oxidoreductase
   Tetrahydrobiopterin-c0 + NAD-c0 => H+-c0 + NADH-c0 + Dihydrobiopterin-c0  (c 8)
   Genes: HLX50_01105

3. 5,6,7,8-tetrahydropteridine:NAD+ oxidoreductase
   H+-c0 + NADH-c0 + Dihydropteridine-c0 => Tetrahydropteridine-c0 + NAD-c0  (c 8)
   Genes: HLX50_01035 or HLX50_03260 or HLX50_03455 or HLX50_14990 or HLX50_20295 or HLX50_22670 or HLX50_10105

4. 5,6,7,8-tetrahydropteridine:NAD+ oxidoreductase
   Tetrahydropteridine-c0 + NAD-c0 => H+-c0 + NADH-c0 + Dihydropteridine-c0  (c 8)
   Genes: HLX50_01050 or HLX50_14025 or HLX50_21220

5. 5,6,7,8-tetrahydrobiopterin:NADP+ oxidoreductase
   H+-c0 + Dihydrobiopterin-c0 + NADPH-c0 => Tetrahydrobiopterin-c0 + NADP-c0  (c 8)
   Genes: HLX50_07235

6. 5,6,7,8-tetrahydrobiopterin:NADP+ oxidoreductase
   Tetrahydrobiopterin-c0 + NADP-c0 => H+-c0 + Dihydrobiopterin-c0 + NADPH-c0  (c 8)
   Genes: HLX50_01315 or HLX50_08790 or HLX50_21035

7. 5,6,7,8-tetrahydropteridine:NADP+ oxidoreductase
   H+-c0 + Dihydropteridine-c0 + NADPH-c0 => NADP-c0 + Tetrahydropteridine-c0  (c 8)
   Genes: HLX50_01035 or HLX50_03260 or HLX50_03455 or HLX50_14990 or HLX50_20295 or HLX50_22670 or HLX50_10105

8. 5,6,7,8-tetrahydropteridine:NADP+ oxidoreductase
   NADP-c0 + Tetrahydropteridine-c0 => H+-c0 + Dihydropteridine-c0 + NADPH-c0  (c 8)
   Genes: HLX50_01050 or HLX50_14025 or HLX50_16305 or HLX50_21220

9. 4a-hydroxytetrahydrobiopterin hydro-lyase
   Dihydrobiopterin-c0 + H2O-c0 => 4a-Hydroxytetrahydrobiopterin-c0  (c 8)
   Genes: HLX50_12195

10. 4a-hydroxytetrahydrobiopterin hydro-lyase
   4a-Hydroxytetrahydrobiopterin-c0 => Dihydrobiopterin-c0 + H2O-c0  (c 8)
   Genes: HLX50_02140 or HLX50_04245 or HLX50_08315

Subsystem: L-phenylalanine degradation V